De Novo Triacylglycerol Biosynthesis TG(18:1(9Z)/22:0/20:1(11Z)) (SMP0155044)

Organism: Bos taurus
Category: Metabolite Pathway / Metabolic
Propagated by homology from SMP0022213

Description:
A triglyceride (TG, triacylglycerol, TAG, or triacylglyceride) is an ester derived from glycerol and three fatty acids. Triglycerides are the main constituents of body fat in humans and other animals, as well as vegetable fat. They are also present in the blood to enable the bidirectional transference of adipose fat and blood glucose from the liver, and are a major component of human skin oils. (Wikipedia) De novo biosynthesis of triglycerides is also known as the phosphatidic acid pathway, and it is mainly associated with the liver and adipose tissue. All membrane-localized enzymes are coloured dark green in the image. First, dihydroxyacetone phosphate (or glycerone phosphate) from glycolysis is used by the cytosolic enzyme glycerol-3-phosphate dehydrogenase [NAD(+)] to synthesize sn-glycerol 3-phosphate. Second, the mitochondrial outer membrane enzyme glycerol-3-phosphate acyltransferase esterifies an acyl-group to the sn-1 position of sn-glycerol 3-phosphate to form 1-acyl-sn-glycerol 3-phosphate (lysophosphatidic acid or LPA). The next three steps are localized to the endoplasmic reticulum membrane. The enzyme 1-acyl-sn-glycerol-3-phosphate acyltransferase converts LPA into phosphatidic acid (1,2-diacyl-sn-glycerol 3-phosphate) by esterifying an acyl-group to the sn-2 position of the glycerol backbone. Next, magnesium-dependent phosphatidate phosphatase catalyzes the conversion of phosphatidic acid into diacylglycerol. Last, the enzyme diacylglycerol O-acyltransferase synthesizes triacylglycerol from diacylglycerol and a fatty acyl-CoA.

Reactions among these elements:
1. Dihydroxyacetone phosphate + NADH => Glycerol 3-phosphate + NAD; catalyst: Glycerol-3-phosphate dehydrogenase [NAD(+)], cytoplasmic (GPD1)
2. Oleoyl-CoA + Glycerol 3-phosphate => Coenzyme A + LysoPA(18:1(9Z)/0:0); catalyst: Glycerol-3-phosphate acyltransferase (GNPAT), glycerol-3-phosphate acyltransferase
3. LysoPA(18:1(9Z)/0:0) + Docosanoyl-CoA => Coenzyme A + PA(18:1(9Z)/22:0); catalyst: 1-Acyl-sn-glycerol-3-phosphate acyltransferase (AGPAT1)
4. PA(18:1(9Z)/22:0) + Water => DG(18:1(9Z)/22:0/0:0) + Phosphate; catalyst: Phosphatidate phosphatase
5. DG(18:1(9Z)/22:0/0:0) + Gondoyl-CoA => TG(18:1(9Z)/22:0/20:1(11Z)) + Coenzyme A; catalyst: Diacylglycerol O-acyltransferase

Proteins:
Glycerol-3-phosphate dehydrogenase [NAD(+)], cytoplasmic (GPD1, Q5EA88)

Metabolites:
Coenzyme A; DG(18:1(9Z)/22:0/0:0); Dihydroxyacetone phosphate; Docosanoyl-CoA; Glycerol 3-phosphate; Gondoyl-CoA; Hydrogen Ion; LysoPA(18:1(9Z)/0:0); NAD; NADH; Oleoyl-CoA; PA(18:1(9Z)/22:0); Phosphate; TG(18:1(9Z)/22:0/20:1(11Z)); Water

References:
PMID 16305752, PMID 16276094, PMID 11860120, PMID 19393038, PMID 11827942, PMID 12077321